Citrobacter_portucalensis_Metacyc (JunGeng/Microbiota-D3): adenosine ribonucleotides de novo biosynthesis
Organism: Citrobacter portucalensis
3 reactions and 3 genes.

reaction | equation | compartment | EC | gene rule | PMID
ADENYLOSUCCINATE-SYNTHASE-RXN: adenylosuccinate synthetase;adenylosuccinate synthase | GTP + IMP + L-aspartate → adenylo-succinate + GDP + 2 H+ + phosphate | system | 6.3.4.4 | purA | -
AMPSYN-RXN: adenylosuccinate lyase | adenylo-succinate ⇌ AMP + fumarate | system | 4.3.2.2 | WP_079935309.1 | -
ADENYL-KIN-RXN: adenylate kinase;AMP kinase | AMP + ATP ⇌ 2 ADP | system | 2.7.4.3 | adk | -